D-Glutamine and D-glutamate metabolism in Clostridium pasteurianum DSM 525 = ATCC 6013
Subsystem of KBase model GCF_000807255.1, a genome-scale metabolic model of Clostridium pasteurianum DSM 525 = ATCC 6013. It holds 3 reactions and 3 genes.
The model file names no subsystems; reactions are grouped by the subsystem or pathway that their identifiers have in BiGG, VMH, KEGG or MetaCyc, so a group may be only a fragment of its pathway.

1. UDP-N-acetylmuramate:L-alanine ligase (ADP-forming), EC 6.3.2.8
   ATP + L-Alanine + UDP-MurNAc => ADP + Phosphate + H+ + UDP-N-acetylmuramoyl-L-alanine  (cytosol)
   Genes: CLPA_RS18285

2. UDP-N-acetylmuramoyl-L-alanine:D-glutamate ligase(ADP-forming), EC 6.3.2.9
   ATP + D-Glutamate + UDP-N-acetylmuramoyl-L-alanine => ADP + Phosphate + H+ + UDP-N-acetylmuramoyl-L-alanyl-D-glutamate  (cytosol)
   Genes: CLPA_RS18095

3. glutamate racemase, EC 5.1.1.3
   L-Glutamate <=> D-Glutamate  (cytosol)
   Genes: CLPA_RS18490